v4.1.2 (Halion1/dFBA-Y.lipo): Reactions with no subsystem (part 1 of 5)
Organism: Yarrowia lipolytica
679 reactions and 183 genes.

1. 1,6-beta-glucan synthase (y000006)
   UDP-D-glucose [cytoplasm] → (1-6)-beta-D-glucan [cell envelope] + H+ [cytoplasm] + UDP [cytoplasm]
   Genes: YALI0C14190g
   Evidence: PMID 8321211
   Note: Reaction included due to orthology and bidirectional BLAST with S. cerevisiae gene, added by getModelFromHomology

2. 1-acyl-sn-gylcerol-3-phosphate acyltransferase (y000008), EC 2.3.1.51
   acyl-CoA + 1-acyl-sn-glycerol 3-phosphate → coenzyme A + phosphatidate  (endoplasmic reticulum membrane)
   Genes: YALI0E18964g or YALI0F19514g
   Note: Reaction included due to bidirectional BLAST with S. cerevisiae gene, collapsed lipid metabolism

3. 1-acyl-sn-gylcerol-3-phosphate acyltransferase (y000009), EC 2.3.1.51
   acyl-CoA + 1-acyl-sn-glycerol 3-phosphate → coenzyme A + phosphatidate  (lipid particle)
   Genes: YALI0E18964g or YALI0F10010g or YALI0D17534g
   Note: Reaction included due to bidirectional BLAST with S. cerevisiae gene, collapsed lipid metabolism

4. 4-aminobenzoate synthase (y000067), EC 4.1.3.38
   4-amino-4-deoxychorismate → 4-aminobenzoate + H+ + pyruvate  (cytoplasm)
   Genes: YALI0D16269g
   Note: Reaction included due to orthology with S. cerevisiae gene, added by getModelFromHomology

5. 4-aminobenzoate transport (y001605)
   4-aminobenzoate [cytoplasm] ⇌ 4-aminobenzoate [extracellular]
   Note: Modeling reaction required for intercellular transport, gene unknown

6. 4-aminobenzoate transport (y001606)
   4-aminobenzoate [cytoplasm] ⇌ 4-aminobenzoate [mitochondrion]
   Note: Modeling reaction required for intercellular transport, gene unknown

7. pyruvate transport (y001254)
   H+ [extracellular] + pyruvate [extracellular] ⇌ H+ [cytoplasm] + pyruvate [cytoplasm]
   Genes: YALI0C15488g or YALI0C21406g or YALI0D20108g or YALI0D24607g or YALI0E32901g
   Note: Reaction included due to orthology with S. cerevisiae gene, added by getModelFromHomology

8. pyruvate transport (y002034)
   H+ [cytoplasm] + pyruvate [cytoplasm] → H+ [mitochondrion] + pyruvate [mitochondrion]
   Genes: YALI0F00264g and YALI0C03223g
   Evidence: PMID 22628558
   Note: Reaction included due to orthology with S. cerevisiae gene, added by getModelFromHomology

9. (R)-Lactate:NAD+ oxidoreductase (y300098)
   (R)-lactate + NAD ⇌ NADH + H+ + pyruvate  (mitochondrion)

10. 4PP-IP5 depyrophosphorylation to IP6 (y000073), EC 2.7.4.21, 2.7.4.24, 3.6.1.52, 3.6.1.60
   4-diphospho-1D-myo-inositol pentakisphosphate + H2O ⇌ 2 H+ + myo-inositol hexakisphosphate + phosphate  (cytoplasm)
   Genes: YALI0A04675g or YALI0B13464g
   Evidence: PMID 17412958

11. 6PP-IP5 depyrophosphorylation to IP6 (y000092), EC 2.7.4.21, 2.7.4.24, 3.6.1.52, 3.6.1.60
   6-diphospho-1D-myo-inositol pentakisphosphate + H2O ⇌ 2 H+ + myo-inositol hexakisphosphate + phosphate  (cytoplasm)
   Genes: YALI0A04675g or YALI0B13464g
   Evidence: PMID 17412958

12. inositol hexakisphosphate transport (y001849)
   myo-inositol hexakisphosphate [cytoplasm] ⇌ myo-inositol hexakisphosphate [nucleus]
   Note: Modeling reaction required for intercellular transport, gene unknown

13. 5-diphosphoinositol-1,2,3,4,6-pentakisphosphate diphosphohydrolase (y000082), EC 3.6.1.52, 3.6.1.60
   5-diphospho-1D-myo-inositol pentakisphosphate + H2O → 2 H+ + myo-inositol hexakisphosphate + phosphate  (cytoplasm)
   Genes: YALI0A04675g
   Evidence: PMID 10419486
   Note: Reaction included due to orthology with S. cerevisiae gene, added by getModelFromHomology

14. 5-methylthioribose-1-phosphate isomerase (y000087)
   S-methyl-5-thio-alpha-D-ribose 1-phosphate ⇌ S-methyl-5-thio-D-ribulose 1-phosphate  (cytoplasm)
   Genes: YALI0A16698g
   Evidence: PMID 14506228
   Note: Reaction curated in iYali4.0

15. 5-methylthio-5-deoxy-D-ribulose 1-phosphate dehydratase (y000086)
   S-methyl-5-thio-D-ribulose 1-phosphate → 5-(methylsulfanyl)-2,3-dioxopentyl phosphate + H2O  (cytoplasm)
   Genes: YALI0C20427g
   Evidence: PMID 14506228
   Note: Reaction curated in iYali4.0

16. 5PP-IP5 pyrophosphorylation to 4,5-PP2-IP4 (y000088), EC 2.7.4.21, 2.7.4.24
   5-diphospho-1D-myo-inositol pentakisphosphate + 2 H+ + phosphate ⇌ 4,5-bis(diphospho)-1D-myo-inositol tetrakisphosphate + H2O  (cytoplasm)
   Genes: YALI0B13464g
   Evidence: PMID 17412958
   Note: Reaction included due to orthology and bidirectional BLAST with S. cerevisiae gene, added by getModelFromHomology

17. 5PP-IP5 pyrophosphorylation to 5,6-PP2-IP4 (y000089), EC 2.7.4.21, 2.7.4.24
   5-diphospho-1D-myo-inositol pentakisphosphate + 2 H+ + phosphate ⇌ 5,6-bis(diphospho)-1D-myo-inositol tetrakisphosphate + H2O  (cytoplasm)
   Genes: YALI0B13464g
   Evidence: PMID 17412958
   Note: Reaction included due to orthology and bidirectional BLAST with S. cerevisiae gene, added by getModelFromHomology

18. diphosphoinositol-1,3,4,6-tetrakisphosphate diphosphohydrolase (y000357), EC 3.6.1.52, 3.6.1.60
   5,6-bis(diphospho)-1D-myo-inositol tetrakisphosphate + 3 H2O → 6 H+ + myo-inositol 1,3,4,5,6-pentakisphosphate + 3 phosphate  (cytoplasm)
   Genes: YALI0A04675g
   Evidence: PMID 10419486
   Note: Reaction included due to orthology with S. cerevisiae gene, added by getModelFromHomology

19. 1D-myo-inositol 1,3,4,5,6-pentakisphosphate diffusion (y001560)
   myo-inositol 1,3,4,5,6-pentakisphosphate [cytoplasm] ⇌ myo-inositol 1,3,4,5,6-pentakisphosphate [nucleus]
   Note: Modeling reaction required for intercellular transport, gene unknown

20. ADP-ribose 2,3-cyclic phosphodiesterase (y000155), EC 3.1.4.37
   2',3'-cyclic AMP + H+ + H2O → adenosine 2'-phosphate  (cytoplasm)
   Genes: YALI0A20295g
   Evidence: PMID 10734185
   Note: Reaction included due to orthology with S. cerevisiae gene, added by getModelFromHomology

21. dihydroneopterin monophosphate dephosphorylase (y000348), EC 3.6.-.-
   H2O + 7,8-dihydroneopterin 3'-phosphate → 7,8-dihydroneopterin + phosphate  (cytoplasm)
   Genes: YALI0E33495g
   Note: Reaction included due to bidirectional BLAST with S. cerevisiae gene, added by getModelFromHomology

22. dhnpt transport (y001738)
   7,8-dihydroneopterin [cytoplasm] ⇌ 7,8-dihydroneopterin [mitochondrion]
   Note: Modeling reaction required for intercellular transport, gene unknown

23. ethyl acetate-hydrolyzing esterase (y000369), EC 3.1.-.-
   ethyl acetate + H2O → acetate + ethanol + H+  (cytoplasm)
   Genes: YALI0B07227g
   Evidence: PMID 10855721
   Note: Reaction included due to orthology with S. cerevisiae gene, added by getModelFromHomology

24. acetate transport (y001106)
   acetate [cytoplasm] ⇌ acetate [extracellular]
   Genes: YALI0C23298g or YALI0C23617g or YALI0E12837g or YALI0E27291g or YALI0F13145g or YALI0F16225g
   Evidence: PMID 14968426
   Note: Reaction included due to bidirectional BLAST with S. cerevisiae gene, added by getModelFromHomology

25. acetate transport (y001635)
   acetate [cytoplasm] ⇌ acetate [nucleus]
   Note: Modeling reaction required for intercellular transport, gene unknown

26. ethanol transport (y001762)
   ethanol [cytoplasm] ⇌ ethanol [extracellular]
   Note: Modeling reaction required for intercellular transport, gene unknown

27. ethanol transport, mitochondrial (y001763)
   ethanol [cytoplasm] ⇌ ethanol [mitochondrion]
   Note: Modeling reaction required for intercellular transport, gene unknown

28. glutathione peroxidase, mitochondria (y000484)
   2 glutathione + hydrogen peroxide ⇌ glutathione disulfide + 2 H2O  (mitochondrion)
   Genes: YALI0F21219g
   Evidence: PMID 12138088
   Note: Reaction included due to orthology with S. cerevisiae gene, added by getModelFromHomology

29. heme O monooxygenase (y000530), EC 1.18.1.6
   heme o + NADH + oxygen → H2O + heme a + NAD  (mitochondrion)
   Genes: YALI0B14839g and YALI0B02222g
   Evidence: PMID 11788607
   Note: Reaction included due to orthology with S. cerevisiae gene, added by getModelFromHomology

30. heme a transport (y004040)
   heme a [mitochondrion] ⇌ heme a [cytoplasm]
   Note: Modeling reaction required for intercellular transport, gene unknown

31. hydrogen peroxide reductase (thioredoxin) (y000550), EC 1.11.1.15
   hydrogen peroxide + TRX1 → 2 H2O + TRX1 disulphide  (cytoplasm)
   Genes: YALI0E31647g and YALI0B15125g
   Evidence: PMID 15210711
   Note: Reaction included due to orthology and bidirectional BLAST with S. cerevisiae gene, added by getModelFromHomology, manual curated grRules

32. oxidized thioredoxin transport (y001991)
   TRX1 disulphide [cytoplasm] ⇌ TRX1 disulphide [peroxisome]
   Note: Modeling reaction required for intercellular transport, gene unknown

33. hydrogen peroxide reductase (thioredoxin) (y000551), EC 1.11.1.15
   hydrogen peroxide + TRX1 → 2 H2O + TRX1 disulphide  (mitochondrion)
   Genes: YALI0F08195g and YALI0F01496g
   Evidence: PMID 10821871
   Note: Reaction included due to orthology and bidirectional BLAST with S. cerevisiae gene, added by getModelFromHomology, manual curated grRules

34. isoamyl acetate-hydrolyzing esterase (y000656), EC 3.1.-.-
   H2O + isoamyl acetate → acetate + H+ + isoamylol  (cytoplasm)
   Genes: YALI0B07227g
   Evidence: PMID 10855721
   Note: Reaction included due to orthology with S. cerevisiae gene, added by getModelFromHomology

35. isoamyl alcohol transport (y001863)
   isoamylol [cytoplasm] ⇌ isoamylol [extracellular]
   Note: Modeling reaction required for intercellular transport, gene unknown

36. isoamyl alcohol transport (y001864)
   isoamylol [cytoplasm] ⇌ isoamylol [mitochondrion]
   Note: Modeling reaction required for intercellular transport, gene unknown

37. isobutyl acetate-hydrolyzing esterase (y000657), EC 3.1.-.-
   H2O + isobutyl acetate → acetate + H+ + isobutanol  (cytoplasm)
   Genes: YALI0B07227g
   Evidence: PMID 10855721
   Note: Reaction included due to orthology with S. cerevisiae gene, added by getModelFromHomology

38. isobutyl alcohol transport (y001868)
   isobutanol [cytoplasm] ⇌ isobutanol [extracellular]
   Note: Modeling reaction required for intercellular transport, gene unknown

39. isobutyl alcohol transport (y001869)
   isobutanol [cytoplasm] ⇌ isobutanol [mitochondrion]
   Note: Modeling reaction required for intercellular transport, gene unknown

40. leukotriene A4 hydrolase (y000703), EC 3.3.2.6
   H2O + leukotriene A4 ⇌ (5S,6S)-di-HETE  (cytoplasm)
   Genes: YALI0F00396g
   Evidence: PMID 11601994
   Note: Reaction included due to bidirectional BLAST with S. cerevisiae gene, added by getModelFromHomology

41. leukotriene A4 hydrolase (y000704), EC 3.3.2.6
   H2O + leukotriene A4 ⇌ (5S,6S)-di-HETE  (nucleus)
   Genes: YALI0F00396g
   Evidence: PMID 11601994
   Note: Reaction included due to bidirectional BLAST with S. cerevisiae gene, added by getModelFromHomology

42. leukotriene A4 hydrolase (y000705), EC 3.3.2.6
   H2O + leukotriene A4 ⇌ Delta(6)-trans,Delta(8)-cis-leukotriene B4  (cytoplasm)
   Genes: YALI0F00396g
   Evidence: PMID 11601994
   Note: Reaction included due to bidirectional BLAST with S. cerevisiae gene, added by getModelFromHomology

43. leukotriene A4 hydrolase (y000706), EC 3.3.2.6
   H2O + leukotriene A4 ⇌ Delta(6)-trans,Delta(8)-cis-leukotriene B4  (nucleus)
   Genes: YALI0F00396g
   Evidence: PMID 11601994
   Note: Reaction included due to bidirectional BLAST with S. cerevisiae gene, added by getModelFromHomology

44. leukotriene A4 hydrolase (y000707), EC 3.3.2.6
   H2O + leukotriene A4 ⇌ leukotriene B4  (cytoplasm)
   Genes: YALI0F00396g
   Evidence: PMID 11601994
   Note: Reaction included due to bidirectional BLAST with S. cerevisiae gene, added by getModelFromHomology

45. leukotriene A4 hydrolase (y000708), EC 3.3.2.6
   H2O + leukotriene A4 ⇌ leukotriene B4  (nucleus)
   Genes: YALI0F00396g
   Evidence: PMID 11601994
   Note: Reaction included due to bidirectional BLAST with S. cerevisiae gene, added by getModelFromHomology

46. NADH dehydrogenase, cytosolic/mitochondrial (y000770), EC 1.6.5.9
   H+ [cytoplasm] + NADH [cytoplasm] + ubiquinone-6 [mitochondrion] → NAD [cytoplasm] + ubiquinol-6 [mitochondrion]
   Genes: YALI0F25135g
   Evidence: PMID 9733747
   Note: Reaction included due to orthology and bidirectional BLAST with S. cerevisiae gene, added by getModelFromHomology

47. NADH:ubiquinone oxidoreductase (y000773), EC 1.6.5.9
   H+ + NADH + ubiquinone-6 → NAD + ubiquinol-6  (mitochondrion)
   Genes: YALI0F25135g
   Note: Reaction included due to orthology and bidirectional BLAST with S. cerevisiae gene, added by getModelFromHomology

48. nucleoside diphosphatase (y000791), EC 3.6.1.42
   H2O + UDP → H+ + phosphate + UMP  (Golgi)
   Genes: YALI0C17941g
   Note: Reaction included due to orthology and bidirectional BLAST with S. cerevisiae gene, added by getModelFromHomology

49. nucleoside-diphosphatase (GDP), Golgi (y000810), EC 3.6.1.42
   GDP + H2O → GMP + H+ + phosphate  (Golgi)
   Genes: YALI0C17941g
   Note: Reaction included due to orthology and bidirectional BLAST with S. cerevisiae gene, added by getModelFromHomology

50. GDP-mannose antiport (y001165)
   GDP-alpha-D-mannose [cytoplasm] + GMP [Golgi] → GDP-alpha-D-mannose [Golgi] + GMP [cytoplasm]
   Genes: YALI0F21791g
   Evidence: PMID 9395539
   Note: Reaction included due to bidirectional BLAST with S. cerevisiae gene, added by getModelFromHomology

51. GDP-alpha-D-mannose transport (y001803)
   GDP-alpha-D-mannose [cytoplasm] ⇌ GDP-alpha-D-mannose [Golgi]
   Note: Modeling reaction required for intercellular transport, gene unknown

52. 5'-nucleotidase (GMP) (y001619)
   GMP + H2O → guanosine + phosphate  (cytoplasm)
   Genes: YALI0F26785g
   Evidence: PMID 23670538
   Note: Reaction included due to orthology with S. cerevisiae gene, added by getModelFromHomology

53. guanosine transport (y001822)
   guanosine [cytoplasm] → guanosine [mitochondrion]
   Note: Modeling reaction required for intercellular transport, gene unknown

54. taurcholate via ABC system (y001028)
   ATP [cytoplasm] + H2O [cytoplasm] + taurocholic acid [cytoplasm] → ADP [cytoplasm] + H+ [cytoplasm] + phosphate [cytoplasm] + taurocholic acid [vacuole]
   Genes: YALI0E14234g
   Evidence: PMID 9182565
   Note: Reaction included due to bidirectional BLAST with S. cerevisiae gene, added by getModelFromHomology

55. thioredoxin (y001037), EC 1.11.1.15
   hydrogen peroxide + TRX1 → 2 H2O + TRX1 disulphide  (nucleus)
   Genes: YALI0E31647g and YALI0E19448g
   Evidence: PMID 12730197
   Note: Reaction included due to orthology and bidirectional BLAST with S. cerevisiae gene, added by getModelFromHomology, manual curated grRules

56. (R)-mevalonate transport (y001096)
   (R)-mevalonate [extracellular] ⇌ (R)-mevalonate [cytoplasm]
   Evidence: PMID 15215118
   Note: Modeling reaction required for intercellular transport, gene unknown

57. 3-hexaprenyl-4,5-dihydroxybenzoate transport (y001100)
   3-hexaprenyl-4,5-dihydroxybenzoic acid [cytoplasm] ⇌ 3-hexaprenyl-4,5-dihydroxybenzoic acid [mitochondrion]
   Evidence: PMID 11583838
   Note: Modeling reaction required for intercellular transport, gene unknown

58. 4-aminobutyrate transport (y001101)
   gamma-aminobutyrate [extracellular] + H+ [extracellular] → gamma-aminobutyrate [cytoplasm] + H+ [cytoplasm]
   Genes: YALI0A03135g or YALI0A07579g or YALI0A19558g or YALI0B09537g or YALI0D00495g or YALI0D15422g or YALI0D17688g or YALI0E07205g or YALI0F01078g
   Note: Reaction included due to orthology and bidirectional BLAST with S. cerevisiae gene, added by getModelFromHomology

59. 4-aminobutyrate transport (y001608)
   gamma-aminobutyrate [cytoplasm] ⇌ gamma-aminobutyrate [mitochondrion]
   Note: Modeling reaction required for intercellular transport, gene unknown

60. 5-aminolevulinate transport (y001102)
   5-aminolevulinate [extracellular] + H+ [extracellular] → 5-aminolevulinate [cytoplasm] + H+ [cytoplasm]
   Genes: YALI0A03135g or YALI0A07579g or YALI0A19558g or YALI0D00495g or YALI0D17688g or YALI0E07205g or YALI0F01078g
   Note: Reaction included due to orthology and bidirectional BLAST with S. cerevisiae gene, added by getModelFromHomology

61. 5-aminolevulinate transport (y001622)
   5-aminolevulinate [cytoplasm] ⇌ 5-aminolevulinate [mitochondrion]
   Note: Modeling reaction required for intercellular transport, gene unknown

62. 5-formyltetrahydrofolic acid transport (y001103)
   5-formyltetrahydrofolic acid [extracellular] ⇌ 5-formyltetrahydrofolic acid [cytoplasm]
   Evidence: PMID 8573145
   Note: Modeling reaction required for intercellular transport, gene unknown

63. 8-Amino-7-oxononanoate transport (y001104)
   H+ [extracellular] + 8-amino-7-oxononanoate [extracellular] ⇌ H+ [cytoplasm] + 8-amino-7-oxononanoate [cytoplasm]
   Genes: YALI0F01078g or YALI0A19558g or YALI0E07205g or YALI0D17688g or YALI0A03135g or YALI0D00495g or YALI0E18139g or YALI0A07579g
   Evidence: PMID 10333520
   Note: Reaction curated in iYali4.0

64. acetic ester transport (y001107)
   ethyl acetate [cytoplasm] → ethyl acetate [extracellular]
   Evidence: PMID 10653746
   Note: Modeling reaction required for intercellular transport, gene unknown

65. adenine transport (y001108)
   adenine [extracellular] + H+ [extracellular] → adenine [cytoplasm] + H+ [cytoplasm]
   Genes: YALI0D07392g or YALI0F30569g

66. adenine transport (y001640)
   adenine [cytoplasm] ⇌ adenine [mitochondrion]
   Note: Modeling reaction required for intercellular transport, gene unknown

67. adenosine transport (y001109)
   adenosine [extracellular] + H+ [extracellular] → adenosine [cytoplasm] + H+ [cytoplasm]
   Genes: YALI0C23342g
   Evidence: PMID 10827169
   Note: Reaction included due to orthology with S. cerevisiae gene, added by getModelFromHomology

68. ADP/ATP transporter (y001110)
   ADP [cytoplasm] + ATP [mitochondrion] ⇌ ADP [mitochondrion] + ATP [cytoplasm]
   Genes: YALI0A10659g or YALI0D08228g or YALI0F19712g
   Evidence: PMID 22672422, 7003152, 14998997
   Note: Reaction included due to bidirectional BLAST with S. cerevisiae gene, added by getModelFromHomology

69. ADP/ATP transporter (y001111)
   ADP [peroxisome] + ATP [cytoplasm] + H+ [peroxisome] → ADP [cytoplasm] + ATP [peroxisome] + H+ [cytoplasm]
   Genes: YALI0E03058g
   Note: Reaction included due to orthology and bidirectional BLAST with S. cerevisiae gene, added by getModelFromHomology

70. allantoate uniport (y001113)
   allantoate [extracellular] → allantoate [cytoplasm]
   Genes: YALI0C13574g or YALI0C16907g or YALI0D05819g or YALI0D13970g or YALI0F16423g
   Note: Reaction included due to bidirectional BLAST with S. cerevisiae gene, added by getModelFromHomology

71. allantoin uniport (y001114)
   allantoin [extracellular] → allantoin [cytoplasm]
   Genes: YALI0D05621g
   Note: Reaction included due to orthology and bidirectional BLAST with S. cerevisiae gene, added by getModelFromHomology

72. ammonia transport (y001115)
   ammonium [extracellular] ⇌ ammonium [cytoplasm]
   Genes: YALI0E27203g or YALI0F12925g or YALI0F16896g
   Evidence: PMID 12966084
   Note: Reaction included due to orthology and bidirectional BLAST with S. cerevisiae gene, added by getModelFromHomology

73. AMP/ATP transporter (y001116)
   AMP [peroxisome] + ATP [cytoplasm] + H+ [peroxisome] → AMP [cytoplasm] + ATP [peroxisome] + H+ [cytoplasm]
   Genes: YALI0E03058g
   Note: Reaction included due to orthology and bidirectional BLAST with S. cerevisiae gene, added by getModelFromHomology

74. biotin uptake (y001119)
   H+ [extracellular] + biotin [extracellular] → biotin [cytoplasm] + H+ [cytoplasm]
   Genes: YALI0C00627g or YALI0C17281g or YALI0C17303g
   Note: Reaction included due to bidirectional BLAST with S. cerevisiae gene, added by getModelFromHomology

75. choline transport (y001125)
   choline [extracellular] + H+ [extracellular] → choline [cytoplasm] + H+ [cytoplasm]
   Genes: YALI0A18183g
   Note: Reaction included due to orthology and bidirectional BLAST with S. cerevisiae gene, added by getModelFromHomology

76. choline transport (y001684)
   choline [cell envelope] ⇌ choline [cytoplasm]
   Note: Modeling reaction required for intercellular transport, gene unknown

77. coenzyme A transport (y001129)
   coenzyme A [cytoplasm] → coenzyme A [mitochondrion]
   Genes: YALI0F15433g
   Evidence: PMID 11158296
   Note: Reaction included due to orthology and bidirectional BLAST with S. cerevisiae gene, added by getModelFromHomology

78. CTP transport (y001130)
   CMP [mitochondrion] + CTP [cytoplasm] + H+ [cytoplasm] → CMP [cytoplasm] + CTP [mitochondrion] + H+ [mitochondrion]
   Genes: YALI0F05500g
   Evidence: PMID 16844075
   Note: Reaction included due to orthology and bidirectional BLAST with S. cerevisiae gene, added by getModelFromHomology

79. CTP transport, mitochondrion-mitochondrial membrane (y003960)
   CTP [mitochondrion] ⇌ CTP [mitochondrial membrane]
   Note: Modeling reaction required for intercellular transport, gene unknown

80. CTP/CMP antiport (y001131)
   CMP [mitochondrion] + CTP [cytoplasm] + 2 H+ [cytoplasm] → CMP [cytoplasm] + CTP [mitochondrion] + 2 H+ [mitochondrion]
   Genes: YALI0F05500g
   Evidence: PMID 16194150
   Note: Reaction included due to orthology and bidirectional BLAST with S. cerevisiae gene, added by getModelFromHomology

81. cytidine transport (y001132)
   cytidine [extracellular] + H+ [extracellular] → cytidine [cytoplasm] + H+ [cytoplasm]
   Genes: YALI0C23342g
   Evidence: PMID 10827170
   Note: Reaction included due to orthology with S. cerevisiae gene, added by getModelFromHomology

82. cytosine transport (y001133)
   cytosine [extracellular] + H+ [extracellular] → cytosine [cytoplasm] + H+ [cytoplasm]
   Genes: YALI0D07392g or YALI0F30569g

83. D-lactate transport (y001136)
   (R)-lactate [extracellular] + H+ [extracellular] ⇌ (R)-lactate [cytoplasm] + H+ [cytoplasm]
   Genes: YALI0C15488g or YALI0C21406g or YALI0D20108g or YALI0D24607g or YALI0E32901g

84. D-lactate transport (y001137)
   (R)-lactate [cytoplasm] + H+ [cytoplasm] → (R)-lactate [mitochondrion] + H+ [mitochondrion]
   Evidence: PMID 14871487
   Note: Modeling reaction required for intercellular transport, gene unknown

85. episterol transport (y001146)
   episterol [extracellular] ⇌ episterol [cytoplasm]
   Genes: YALI0E14729g or YALI0F17996g or YALI0D25828g or YALI0B02544g or YALI0C20265g or YALI0B12980g
   Evidence: PMID 12077145
   Note: Reaction curated in iYali4.0

86. episterol transport, cytoplasm-ER membrane (y003549)
   episterol [cytoplasm] ⇌ episterol [endoplasmic reticulum membrane]
   Note: Modeling reaction required for intercellular transport, gene unknown

87. episterol transport, ER membrane-lipid particle (y003717)
   episterol [endoplasmic reticulum membrane] ⇌ episterol [lipid particle]
   Note: Modeling reaction required for intercellular transport, gene unknown

88. ergosterol transport (y001147)
   ergosterol [extracellular] ⇌ ergosterol [cytoplasm]
   Genes: YALI0E14729g or YALI0F17996g or YALI0D25828g or YALI0B02544g or YALI0C20265g or YALI0B12980g
   Evidence: PMID 12077145
   Note: Reaction curated in iYali4.0

89. UDP-glucose:ergosterol glucosyltransferase (y001068), EC 2.4.1.173
   ergosterol + UDP-D-glucose → ergosterol 3-beta-D-glucoside + H+ + UDP  (cytoplasm)
   Genes: YALI0D18403g
   Evidence: PMID 10224056
   Note: Reaction included due to orthology and bidirectional BLAST with S. cerevisiae gene, added by getModelFromHomology

90. ergosterol transport (y001758)
   ergosterol [endoplasmic reticulum] ⇌ ergosterol [cytoplasm]
   Note: Modeling reaction required for intercellular transport, gene unknown

91. ergosterol transport (y001759)
   ergosterol [cytoplasm] ⇌ ergosterol [lipid particle]
   Note: Modeling reaction required for intercellular transport, gene unknown

92. ergosterol transport (y001760)
   ergosterol [cytoplasm] ⇌ ergosterol [cell envelope]
   Note: Modeling reaction required for intercellular transport, gene unknown

93. ergosterol transport, cytoplasm-ER membrane (y003552)
   ergosterol [cytoplasm] ⇌ ergosterol [endoplasmic reticulum membrane]
   Note: Modeling reaction required for intercellular transport, gene unknown

94. ergosterol transport, ER-ER membrane (y003939)
   ergosterol [endoplasmic reticulum] ⇌ ergosterol [endoplasmic reticulum membrane]
   Note: Modeling reaction required for intercellular transport, gene unknown

95. ethanolamine transport (y001149)
   ethanolamine [extracellular] ⇌ ethanolamine [cytoplasm]
   Evidence: PMID 15201274
   Note: Modeling reaction required for intercellular transport, gene unknown

96. fadH2 transport (y001151)
   FADH2 [mitochondrion] → FADH2 [cytoplasm]
   Genes: YALI0A16863g
   Evidence: PMID 8631763
   Note: Reaction included due to orthology with S. cerevisiae gene, added by getModelFromHomology

97. fecosterol transport (y001161)
   fecosterol [extracellular] ⇌ fecosterol [cytoplasm]
   Genes: YALI0B02544g or YALI0F17996g or YALI0B12980g or YALI0C20265g or YALI0E14729g
   Evidence: PMID 12077145
   Note: Reaction curated in iYali4.0

98. fecosterol transport, cytoplasm-ER membrane (y003550)
   fecosterol [cytoplasm] ⇌ fecosterol [endoplasmic reticulum membrane]
   Note: Modeling reaction required for intercellular transport, gene unknown

99. fecosterol transport, ER membrane-lipid particle (y003718)
   fecosterol [endoplasmic reticulum membrane] ⇌ fecosterol [lipid particle]
   Note: Modeling reaction required for intercellular transport, gene unknown

100. folic acid transport (y001164)
   folate [extracellular] ⇌ folate [cytoplasm]
   Evidence: PMID 15215118
   Note: Modeling reaction required for intercellular transport, gene unknown

101. glutathione transport (y001167)
   glutathione [extracellular] → glutathione [cytoplasm]
   Genes: YALI0C22616g
   Evidence: PMID 10788431
   Note: Reaction curated in iYali4.0

102. reduced glutathione via ABC system (y000964)
   ATP [cytoplasm] + glutathione [cytoplasm] + H2O [cytoplasm] → ADP [cytoplasm] + glutathione [vacuole] + H+ [cytoplasm] + phosphate [cytoplasm]
   Genes: YALI0E25069g or YALI0F12089g
   Evidence: PMID 9729482

103. glutathione transport (y001168)
   glutathione [cytoplasm] ⇌ glutathione [vacuole]
   Genes: YALI0E25069g or YALI0F12089g
   Evidence: PMID 10790694
   Note: Reaction included due to orthology with S. cerevisiae gene, added by getModelFromHomology

104. glycero-3-phospho-1-inositol transport (y001169)
   1-(sn-glycero-3-phospho)-1D-myo-inositol [extracellular] ⇌ 1-(sn-glycero-3-phospho)-1D-myo-inositol [cytoplasm]
   Genes: YALI0D08382g
   Evidence: PMID 15145930
   Note: Reaction included due to bidirectional BLAST with S. cerevisiae gene, added by getModelFromHomology

105. 1-(sn-glycero-3-phospho)-1D-myo-inositol transport, cell envelope-cytoplasm (y003607)
   1-(sn-glycero-3-phospho)-1D-myo-inositol [cell envelope] ⇌ 1-(sn-glycero-3-phospho)-1D-myo-inositol [cytoplasm]
   Note: Modeling reaction required for intercellular transport, gene unknown

106. glycero-3-phosphocholine transport (y001170)
   sn-glycero-3-phosphocholine [extracellular] ⇌ sn-glycero-3-phosphocholine [cytoplasm]
   Genes: YALI0D08382g
   Evidence: PMID 15145930
   Note: Reaction included due to bidirectional BLAST with S. cerevisiae gene, added by getModelFromHomology

107. sn-glycero-3-phosphocholine transport, ER membrane-cytoplasm (y003570)
   sn-glycero-3-phosphocholine [endoplasmic reticulum membrane] ⇌ sn-glycero-3-phosphocholine [cytoplasm]
   Note: Modeling reaction required for intercellular transport, gene unknown

108. sn-glycero-3-phosphocholine transport, cell envelope-cytoplasm (y003606)
   sn-glycero-3-phosphocholine [cell envelope] ⇌ sn-glycero-3-phosphocholine [cytoplasm]
   Note: Modeling reaction required for intercellular transport, gene unknown

109. glycine transport (y001173)
   H+ [extracellular] + L-glycine [extracellular] ⇌ H+ [cytoplasm] + L-glycine [cytoplasm]
   Genes: YALI0B09537g or YALI0B16522g or YALI0B19492g or YALI0B19800g or YALI0C00451g or YALI0C09889g or YALI0C17237g or YALI0D15422g or YALI0E10219g or YALI0F19866g
   Evidence: PMID 9573211
   Note: Reaction included due to orthology and bidirectional BLAST with S. cerevisiae gene, added by getModelFromHomology

110. glycine transport (y001811)
   L-glycine [cytoplasm] ⇌ L-glycine [mitochondrion]
   Note: Modeling reaction required for intercellular transport, gene unknown

111. glycogen vacuolar 'transport' via autophagy (y001174)
   glycogen [cytoplasm] → glycogen [vacuole]
   Evidence: PMID 11486014
   Note: Modeling reaction required for intercellular transport, gene unknown

112. GTP/GDP translocase (y001175)
   GDP [mitochondrion] + GTP [cytoplasm] + H+ [cytoplasm] → GDP [cytoplasm] + GTP [mitochondrion] + H+ [mitochondrion]
   Genes: YALI0C14498g
   Evidence: PMID 14998997
   Note: Reaction included due to orthology and bidirectional BLAST with S. cerevisiae gene, added by getModelFromHomology

113. guanine transport (y001176)
   guanine [extracellular] + H+ [extracellular] ⇌ guanine [cytoplasm] + H+ [cytoplasm]
   Genes: YALI0D07392g or YALI0F30569g
   Note: Reaction included due to orthology with S. cerevisiae gene, added by getModelFromHomology

114. guanine transport (y001819)
   guanine [cytoplasm] ⇌ guanine [mitochondrion]
   Note: Modeling reaction required for intercellular transport, gene unknown

115. inositol transport (y001177)
   H+ [extracellular] + myo-inositol [extracellular] → H+ [cytoplasm] + myo-inositol [cytoplasm]
   Genes: YALI0F23903g
   Note: Reaction included due to orthology and bidirectional BLAST with S. cerevisiae gene, added by getModelFromHomology

116. myo-inositol transport, cytoplasm-ER membrane (y003546)
   myo-inositol [cytoplasm] ⇌ myo-inositol [endoplasmic reticulum membrane]
   Note: Modeling reaction required for intercellular transport, gene unknown

117. iron (II) transport (y001179)
   iron [cytoplasm] → iron [mitochondrion]
   Evidence: PMID 9660806
   Note: Modeling reaction required for intercellular transport, gene unknown

118. isoamyl acetate transport (y001180)
   isoamyl acetate [cytoplasm] → isoamyl acetate [extracellular]
   Evidence: PMID 10653746
   Note: Modeling reaction required for intercellular transport, gene unknown

119. isobutyl acetate transport (y001181)
   isobutyl acetate [cytoplasm] → isobutyl acetate [extracellular]
   Evidence: PMID 10653746
   Note: Modeling reaction required for intercellular transport, gene unknown

120. isopentenyl diphosphate transport (y001182)
   isopentenyl diphosphate [cytoplasm] ⇌ isopentenyl diphosphate [mitochondrion]
   Evidence: PMID 11583838
   Note: Modeling reaction required for intercellular transport, gene unknown

121. L-alanine transport (y001183)
   H+ [extracellular] + L-alanine [extracellular] ⇌ H+ [cytoplasm] + L-alanine [cytoplasm]
   Genes: YALI0B09537g or YALI0B16522g or YALI0B19492g or YALI0B19800g or YALI0C00451g or YALI0C09889g or YALI0C17237g or YALI0D15422g or YALI0E10219g or YALI0F19866g
   Evidence: PMID 7495881, 9489675
   Note: Reaction included due to orthology and bidirectional BLAST with S. cerevisiae gene, added by getModelFromHomology

122. L-arganine transport (y001184)
   H+ [extracellular] + L-arginine [extracellular] ⇌ H+ [cytoplasm] + L-arginine [cytoplasm]
   Genes: YALI0B16522g or YALI0B19338g or YALI0B19492g or YALI0B19800g or YALI0C00451g or YALI0C09889g or YALI0C17237g or YALI0E10219g or YALI0F19866g
   Note: Reaction included due to orthology with S. cerevisiae gene, added by getModelFromHomology

123. arginine transport (y001657)
   H+ [cytoplasm] + L-arginine [cytoplasm] → H+ [mitochondrion] + L-arginine [mitochondrion]
   Evidence: PMID 9874237
   Note: Modeling reaction required for intercellular transport, gene unknown

124. L-asparagine transport (y001186)
   H+ [extracellular] + L-asparagine [extracellular] ⇌ H+ [cytoplasm] + L-asparagine [cytoplasm]
   Genes: YALI0B16522g or YALI0B19492g or YALI0B19800g or YALI0C00451g or YALI0C09889g or YALI0C17237g or YALI0D15422g or YALI0E10219g or YALI0F19866g
   Evidence: PMID 8660458
   Note: Reaction included due to orthology with S. cerevisiae gene, added by getModelFromHomology